# Carbon fixation pathways in prokaryotes - Shewanella putrefaciens 200
KEGG pathway shp00720
Organism: Shewanella putrefaciens 200 (Prokaryotes > Bacteria > other Gammaproteobacteria > Shewanella)
Genes are placed on KEGG's reference pathway by orthology. The organism may not use every step.
Class: Metabolism > Energy metabolism

Carbon fixation is an important pathway for autotrophs living in various environments. Plants and cyanobacteria fix CO2 as organic compounds using solar energy mainly by the reductive pentose phosphate cycle (also called Calvin cycle, Calvin-Benson cycle, or Calvin-Benson-Bassham cycle). There are, at least, five additional carbon fixation pathways known to exist in autotrophic bacteria and archaea, which differ in reducing compounds, energy source, and oxygen sensitivity of enzymes. (i) The reductive citric acid cycle (Arnon-Buchanan cycle) is found in microaerophiles and anaerobes, such as green sulfur bacteria. In one complete turn of this cycle, four molecules of CO2 are fixed by the enzymes that are sensitive to oxygen, resulting in the production of one molecule of oxaloacetate, which is itself an intermediate of the cycle. (ii) The reductive acetyl-CoA pathway (Wood-Ljungdahl pathway) is found in strictly anaerobic bacteria and archaea (Proteobacteria, Planctomycetes, Spirochaetes, and Euryarchaeota), some of which are methane-forming. A bifunctional enzyme, carbon monoxide dehydrogenase/acetyl-CoA synthase, catalyzes the reactions from CO2 to CO and from CO2 to a methyl group, and then to generate acetyl-CoA. (iii) The 3-hydroxypropionate bicycle is found in some green non-sulphur bacteria of the family Chloroflexaceae. In one complete turn of this bicycle, three molecules of bicarbonate are converted into one molecule of pyruvate. In addition, this bicycle provides the secondary benefit of useful intermediates for biosynthesis: acetyl-CoA, glyoxylate, and succinyl-CoA. (iv) The hydroxypropionate-hydroxybutyrate cycle is found in aerobic Crenarchaeota, Acidianus, Metallosphaera, and Sulfolobales. Some of the intermediates and the carboxylation reactions are the same as in the 3-hydroxypropionate bicycle. One complete turn of this cycle generates two molecules of acetyl-CoA, one of which is reutilized in the the cycle and the other is removed for cell material biosynthesis. (v) The dicarboxylate-hydroxybutyrate cycle was named after its intermediates: succinate (a kind of dicarboxylate) and hydroxybutyrate. This cycle has been found only in Ignicoccus hospitals, a strictly anaerobic hyperthermophilic archaea. Recent genome study suggests that this cycle may exist in Desulfurococcales (to which Ignicoccus belongs) and Thermoproteales (a taxon close to the origin of archaea). The first half of the cycle, from acetyl-CoA to succinate-CoA, corresponds to the reductive citric acid cycle and the latter half of the cycle, from succinate-CoA to two molecules of acetyl-CoA, corresponds to the hydroxypropionate-hydroxybutyrate cycle.

Phosphate acetyltransferase-acetate kinase pathway, acetyl-CoA => acetate (module M00579, complete in this genome):
1) Acetyl-CoA <=> Acetyl phosphate. Acetyl-CoA + Orthophosphate <=> CoA + Acetyl phosphate (R00230, EC 2.3.1.8). Catalysed by phosphate acetyltransferase: Sput200_2409.
2) Acetyl phosphate <=> Acetate. ATP + Acetate <=> ADP + Acetyl phosphate (R00315, EC 2.7.2.1). Catalysed by acetate kinase: Sput200_2408.

Reductive citrate cycle (Arnon-Buchanan cycle) (module M00173, partly present):
1) Acetyl-CoA => Pyruvate. Reaction R01196 or R10866. No gene is listed for this step.
2) Pyruvate => Phosphoenolpyruvate. ATP + Pyruvate + H2O <=> AMP + Phosphoenolpyruvate + Orthophosphate (R00199, EC 2.7.9.2). Catalysed by pyruvate, water dikinase: Sput200_2266.
3) Phosphoenolpyruvate => Oxaloacetate. Orthophosphate + Oxaloacetate <=> H2O + Phosphoenolpyruvate + CO2 (R00345, EC 4.1.1.31). Catalysed by phosphoenolpyruvate carboxylase: Sput200_4030.
4) Oxaloacetate => (S)-Malate. (S)-Malate + NAD+ <=> Oxaloacetate + NADH + H+ (R00342, EC 1.1.1.37). Catalysed by malate dehydrogenase: Sput200_3353.
5) (S)-Malate <=> Fumarate. (S)-Malate <=> Fumarate + H2O (R01082, EC 4.2.1.2). Catalysed by fumarate hydratase, class I: Sput200_2186, Sput200_0206; fumarate hydratase, class II: Sput200_0525.
6) Fumarate <=> Succinate. Quinone + Succinate <=> Hydroquinone + Fumarate (R02164, EC 1.3.5.1). Catalysed by succinate dehydrogenase flavoprotein subunit: Sput200_3577; succinate dehydrogenase flavoprotein subunit: Sput200_2296; succinate dehydrogenase iron-sulfur subunit: Sput200_2295; succinate dehydrogenase cytochrome b subunit: Sput200_2298; succinate dehydrogenase membrane anchor subunit: Sput200_2297; succinate dehydrogenase flavoprotein subunit: Sput200_0212; succinate dehydrogenase iron-sulfur subunit: Sput200_0211; succinate dehydrogenase subunit C: Sput200_0210; succinate dehydrogenase subunit D: Sput200_0209; succinate dehydrogenase iron-sulfur subunit: Sput200_3576; succinate dehydrogenase subunit C: Sput200_3579, Sput200_3578.
7) Succinate => Succinyl-CoA. ATP + Succinate + CoA <=> ADP + Orthophosphate + Succinyl-CoA (R00405, EC 6.2.1.5). Catalysed by succinyl-CoA synthetase alpha subunit: Sput200_2291; succinyl-CoA synthetase beta subunit: Sput200_2292.
8) Succinyl-CoA => 2-Oxoglutarate. Reaction R01197. No gene is listed for this step.
9) 2-Oxoglutarate => Isocitrate. Isocitrate + NADP+ <=> 2-Oxoglutarate + CO2 + NADPH + H+ (R00267, EC 1.1.1.42). Catalysed by isocitrate dehydrogenase: Sput200_2253.
10) Isocitrate => cis-Aconitate. Isocitrate <=> cis-Aconitate + H2O (R01900, EC 4.2.1.3). Catalysed by aconitate hydratase 2 / 2-methylisocitrate dehydratase: Sput200_3547.
11) cis-Aconitate => Citrate. Citrate <=> cis-Aconitate + H2O (R01325, EC 4.2.1.3). Catalysed by aconitate hydratase 2 / 2-methylisocitrate dehydratase: Sput200_3547.
12) Citrate => (3S)-Citryl-CoA. Reaction R01322. No gene is listed for this step.
13) (3S)-Citryl-CoA => Oxaloacetate + Acetyl-CoA. Reaction R00354. No gene is listed for this step.

Further reactions:
Acetoacetyl-CoA => Acetyl-CoA. 2 Acetyl-CoA <=> CoA + Acetoacetyl-CoA (R00238, EC 2.3.1.9). Catalysed by acetyl-CoA C-acetyltransferase: Sput200_1412.
Formate + Tetrahydrofolate => 10-Formyltetrahydrofolate. Tetrahydrofolate + Formate + ATP <=> ADP + Orthophosphate + 10-Formyltetrahydrofolate (R00943, EC 6.3.4.3). Catalysed by formate--tetrahydrofolate ligase: Sput200_3441.
10-Formyltetrahydrofolate => 5,10-Methenyltetrahydrofolate. 5,10-Methenyltetrahydrofolate + H2O <=> 10-Formyltetrahydrofolate + H+ (R01655, EC 3.5.4.9). Catalysed by methylenetetrahydrofolate dehydrogenase (NADP+) / methenyltetrahydrofolate cyclohydrolase: Sput200_1500.
5,10-Methenyltetrahydrofolate => 5,10-Methylenetetrahydrofolate. 5,10-Methylenetetrahydrofolate + NADP+ <=> 5,10-Methenyltetrahydrofolate + NADPH (R01220, EC 1.5.1.5). Catalysed by methylenetetrahydrofolate dehydrogenase (NADP+) / methenyltetrahydrofolate cyclohydrolase: Sput200_1500.
5,10-Methylenetetrahydrofolate => 5-Methyltetrahydrofolate. 5-Methyltetrahydrofolate + NAD+ <=> 5,10-Methylenetetrahydrofolate + NADH + H+ (R07168, EC 1.5.1.54). Catalysed by methylenetetrahydrofolate reductase (NADH): Sput200_0549.
Fumarate <=> Succinate. Succinate + 2 Ferricytochrome c <=> Fumarate + 2 Ferrocytochrome c (R13137, EC 1.3.2.4). Catalysed by fumarate reductase (cytochrome): Sput200_0902.
Acetate => Acetyl-CoA. ATP + Acetate + CoA <=> AMP + Diphosphate + Acetyl-CoA (R00235, EC 6.2.1.1). Catalysed by acetyl-CoA synthetase: Sput200_2375.

Modules complete in this genome:
Phosphate acetyltransferase-acetate kinase pathway, acetyl-CoA => acetate (M00579)
